One subsystem of Gut microbiome atlas model msp_1045, a genome-scale metabolic model of Prevotella sp. CAG:1320 (metagenomic species pangenome msp_1045): 16 reactions.
The model file names no subsystems; reactions are grouped by the subsystem or pathway that their identifiers have in BiGG, VMH, KEGG or MetaCyc, so a group may be only a fragment of its pathway.

1. NAD+ phosphohydrolase, EC 3.6.1.22, 3.6.1.9
   H2O + NAD -> AMP + Nicotinamide ribonucleotide  (cytosol)

2. ATP:nicotinamide-nucleotide adenylyltransferase, EC 2.7.7.1, 2.7.7.18
   ATP + Nicotinamide ribonucleotide <-> NAD + PPi  (cytosol)

3. Nicotinamide-D-ribonucleotide amidohydrolase, EC 3.5.1.42
   H2O + Nicotinamide ribonucleotide -> NH3 + Nicotinate ribonucleotide  (cytosol)

4. ATP:nicotinamide-nucleotide adenylyltransferase, EC 2.7.7.1, 2.7.7.18
   ATP + Nicotinate ribonucleotide <-> PPi + Deamido-NAD  (cytosol)

5. Deamido-NAD+:L-glutamine amido-ligase (AMP-forming), EC 6.3.5.1
   H2O + ATP + L-Glutamine + Deamido-NAD -> NAD + PPi + AMP + L-Glutamate  (cytosol)

6. Deamino-NAD+ nucleotidohydrolase, EC 3.6.1.9, 3.6.1.22
   H2O + Deamido-NAD -> AMP + Nicotinate ribonucleotide  (cytosol)

7. Nicotinate D-ribonucleotide phosphohydrolase, EC 3.1.3.5
   H2O + Nicotinate ribonucleotide -> Phosphate + H+ + Nicotinate D-ribonucleoside  (cytosol)

8. Nicotinate D-ribonucleoside:orthophosphate ribosyltransferase, EC 2.4.2.1
   Phosphate + Nicotinate D-ribonucleoside <-> Niacin + Ribose 1-phosphate  (cytosol)

9. N-Ribosylnicotinamide:orthophosphate ribosyltransferase, EC 2.4.2.1
   Phosphate + N-Ribosylnicotinamide <-> Nicotinamide + Ribose 1-phosphate  (cytosol)

10. Nicotinate-nucleotide:pyrophosphate phosphoribosyltransferase, EC 2.4.2.19
   CO2 + PPi + Nicotinate ribonucleotide <-> 2 H+ + PRPP + Quinolinate  (cytosol)

11. Nicotinamide ribonucleotide phosphohydrolase, EC 3.1.3.5
   H2O + Nicotinamide ribonucleotide -> Phosphate + H+ + N-Ribosylnicotinamide  (cytosol)

12. ATP:NAD+ 2'-phosphotransferase, EC 2.7.1.23
   ATP + NAD -> NADP + ADP  (cytosol)

13. L-aspartate oxidase, EC 1.4.3.16
   O2 + L-Aspartate -> H2O2 + H+ + Iminoaspartate  (cytosol)

14. quinolinate synthase, EC 2.5.1.72
   Glycerone-phosphate + Iminoaspartate -> 2 H2O + Phosphate + H+ + Quinolinate  (cytosol)

15. L-aspartate:NADP+ oxidoreductase (deaminating), EC 1.4.1.21
   NADP + L-Aspartate -> NADPH + 2 H+ + Iminoaspartate  (cytosol)

16. L-aspartate:NAD+ oxidoreductase (deaminating), EC 1.4.1.21
   NAD + L-Aspartate -> NADH + 2 H+ + Iminoaspartate  (cytosol)

Subsystem: Nicotinate and nicotinamide metabolism